# Phenylalanine, tyrosine and tryptophan biosynthesis - Clavispora lusitaniae ATCC 42720
KEGG pathway clu00400
Organism: Clavispora lusitaniae ATCC 42720 (Eukaryotes > Fungi > Ascomycetes > Pichiomycetes)
Genes are placed on KEGG's reference pathway by orthology. The organism may not use every step.
Class: Metabolism > Amino acid metabolism

[Shikimate pathway, phosphoenolpyruvate + erythrose-4P => chorismate (module M00022, complete in this genome)]
(1) Phosphoenolpyruvate + D-Erythrose 4-phosphate => 2-Dehydro-3-deoxy-D-arabino-heptonate 7-phosphate. Phosphoenolpyruvate + D-Erythrose 4-phosphate + H2O <=> 2-Dehydro-3-deoxy-D-arabino-heptonate 7-phosphate + Orthophosphate (R01826, EC 2.5.1.54). Catalysed by 3-deoxy-7-phosphoheptulonate synthase: CLUG_00530, CLUG_00321.
(2) 2-Dehydro-3-deoxy-D-arabino-heptonate 7-phosphate => 3-Dehydroquinate. 2-Dehydro-3-deoxy-D-arabino-heptonate 7-phosphate <=> 3-Dehydroquinate + Orthophosphate (R03083, EC 4.2.3.4). Catalysed by pentafunctional AROM polypeptide: CLUG_04813.
(3) 3-Dehydroquinate <=> 3-Dehydroshikimate. 3-Dehydroquinate <=> 3-Dehydroshikimate + H2O (R03084, EC 4.2.1.10). Catalysed by 3-dehydroquinate dehydratase II: CLUG_05809; pentafunctional AROM polypeptide: CLUG_04813.
(4) 3-Dehydroshikimate <=> Shikimate. Shikimate + NADP+ <=> 3-Dehydroshikimate + NADPH + H+ (R02413, EC 1.1.1.25). Catalysed by pentafunctional AROM polypeptide: CLUG_04813.
(5) Shikimate => Shikimate 3-phosphate. ATP + Shikimate <=> ADP + Shikimate 3-phosphate (R02412, EC 2.7.1.71). Catalysed by pentafunctional AROM polypeptide: CLUG_04813.
(6) Shikimate 3-phosphate <=> 5-O-(1-Carboxyvinyl)-3-phosphoshikimate. Phosphoenolpyruvate + Shikimate 3-phosphate <=> Orthophosphate + 5-O-(1-Carboxyvinyl)-3-phosphoshikimate (R03460, EC 2.5.1.19). Catalysed by pentafunctional AROM polypeptide: CLUG_04813.
(7) 5-O-(1-Carboxyvinyl)-3-phosphoshikimate => Chorismate. 5-O-(1-Carboxyvinyl)-3-phosphoshikimate <=> Chorismate + Orthophosphate (R01714, EC 4.2.3.5). Catalysed by chorismate synthase: CLUG_01491.

[Tryptophan biosynthesis, chorismate => tryptophan (module M00023, complete in this genome)]
(1) Chorismate => Anthranilate. Chorismate + Ammonia <=> Anthranilate + Pyruvate + H2O (R00985, EC 4.1.3.27). Catalysed by anthranilate synthase / indole-3-glycerol phosphate synthase: CLUG_00556; anthranilate synthase component I: CLUG_00390. Alternatively: Chorismate + L-Glutamine <=> Anthranilate + Pyruvate + L-Glutamate (R00986, EC 4.1.3.27). Catalysed by anthranilate synthase / indole-3-glycerol phosphate synthase: CLUG_00556; anthranilate synthase component I: CLUG_00390.
(2) Anthranilate <=> N-(5-Phospho-D-ribosyl)anthranilate. N-(5-Phospho-D-ribosyl)anthranilate + Diphosphate <=> Anthranilate + 5-Phospho-alpha-D-ribose 1-diphosphate (R01073, EC 2.4.2.18). Catalysed by anthranilate phosphoribosyltransferase: CLUG_02990.
(3) N-(5-Phospho-D-ribosyl)anthranilate <=> 1-(2-Carboxyphenylamino)-1-deoxy-D-ribulose 5-phosphate (R03509, EC 5.3.1.24). Catalysed by phosphoribosylanthranilate isomerase: CLUG_03448.
(4) 1-(2-Carboxyphenylamino)-1-deoxy-D-ribulose 5-phosphate <=> Indoleglycerol phosphate. 1-(2-Carboxyphenylamino)-1-deoxy-D-ribulose 5-phosphate <=> Indoleglycerol phosphate + CO2 + H2O (R03508, EC 4.1.1.48). Catalysed by anthranilate synthase / indole-3-glycerol phosphate synthase: CLUG_00556.
(5) Indoleglycerol phosphate <=> L-Tryptophan. L-Serine + Indoleglycerol phosphate <=> L-Tryptophan + D-Glyceraldehyde 3-phosphate + H2O (R02722, EC 4.2.1.20). Catalysed by tryptophan synthase: CLUG_01383.

[Phenylalanine biosynthesis, chorismate => phenylpyruvate => phenylalanine (module M00024, complete in this genome)]
(1) Chorismate <=> Prephenate (R01715, EC 5.4.99.5). Catalysed by chorismate mutase: CLUG_02901.
(2) Prephenate => Phenylpyruvate. Prephenate <=> Phenylpyruvate + H2O + CO2 (R01373, EC 4.2.1.51). Catalysed by prephenate dehydratase: CLUG_04213.
(3) Phenylpyruvate <=> L-Phenylalanine. L-Phenylalanine + 2-Oxoglutarate <=> Phenylpyruvate + L-Glutamate (R00694, EC 2.6.1.1, 2.6.1.5, 2.6.1.57, 2.6.1.9). Catalysed by histidinol-phosphate aminotransferase: CLUG_00256; aromatic amino acid aminotransferase I / 2-aminoadipate transaminase: CLUG_00783; aromatic amino acid aminotransferase II: CLUG_04493; aspartate aminotransferase, cytoplasmic: CLUG_01486, CLUG_04333; aspartate aminotransferase, mitochondrial: CLUG_00422.

[Tyrosine biosynthesis, chorismate => HPP => tyrosine (module M00025, complete in this genome)]
(1) Chorismate <=> Prephenate. Reaction R01715 (CLUG_02901), as in step 1 of module M00024.
(2) Prephenate <=> 3-(4-Hydroxyphenyl)pyruvate. Prephenate + NADP+ <=> 3-(4-Hydroxyphenyl)pyruvate + CO2 + NADPH + H+ (R01730, EC 1.3.1.13). Catalysed by prephenate dehydrogenase (NADP+): CLUG_05025.
(3) 3-(4-Hydroxyphenyl)pyruvate <=> L-Tyrosine. L-Tyrosine + 2-Oxoglutarate <=> 3-(4-Hydroxyphenyl)pyruvate + L-Glutamate (R00734, EC 2.6.1.1, 2.6.1.5, 2.6.1.57, 2.6.1.9). Catalysed by histidinol-phosphate aminotransferase: CLUG_00256; aromatic amino acid aminotransferase I / 2-aminoadipate transaminase: CLUG_00783; aromatic amino acid aminotransferase II: CLUG_04493; aspartate aminotransferase, cytoplasmic: CLUG_01486, CLUG_04333; aspartate aminotransferase, mitochondrial: CLUG_00422.

[Further reactions]
- L-Arogenate => L-Phenylalanine. L-Arogenate <=> L-Phenylalanine + H2O + CO2 (R00691, EC 4.2.1.51). Catalysed by prephenate dehydratase: CLUG_04213.
- Phenylpyruvate <=> L-Phenylalanine. L-Phenylalanine + Pyruvate <=> Phenylpyruvate + L-Alanine (R00692, EC 2.6.1.58). Catalysed by aromatic amino acid aminotransferase II: CLUG_04493.
- L-Tyrosine <=> 3-(4-Hydroxyphenyl)pyruvate. L-Tyrosine + Pyruvate <=> 3-(4-Hydroxyphenyl)pyruvate + L-Alanine (R09254, EC 2.6.1.58). Catalysed by aromatic amino acid aminotransferase II: CLUG_04493.

[Modules complete in this genome]
- Shikimate pathway, phosphoenolpyruvate + erythrose-4P => chorismate (M00022)
- Tryptophan biosynthesis, chorismate => tryptophan (M00023)
- Phenylalanine biosynthesis, chorismate => phenylpyruvate => phenylalanine (M00024)
- Tyrosine biosynthesis, chorismate => HPP => tyrosine (M00025)
